Phenylalanine metabolism in Gardnerella vaginalis 409-05
Subsystem of 553190.4 (emmamglass/Gardnerella_Pangenome), a genome-scale metabolic model of Gardnerella vaginalis 409-05. It holds 8 reactions and 11 genes.
The model file names no subsystems; reactions are grouped by the subsystem or pathway that their identifiers have in BiGG, VMH, KEGG or MetaCyc, so a group may be only a fragment of its pathway.
Gene identifiers with a prefix, such as siy:YG5714_0853, appear to be sequence matches in KEGG and can belong to other species.

1. trans-Cinnamate,NADH:oxygen oxidoreductase (2,3-hydroxylating) (rxn04598_c), EC 1.14.12.19
   (E)-Cinnamate + NADH + O2 + H+ -> cis-3-(3-Carboxyethenyl)-3,5-cyclohexadiene-1,2-diol + NAD  (cytosol)
   Genes: siy:YG5714_0853

2. 3-phenylpropanoate,NADH:oxygen oxidoreductase (2,3-hydroxylating) (rxn04597_c), EC 1.14.12.19
   Phenylpropanoate + NADH + O2 + H+ -> cis-3-(3-carboxyethyl)-3,5-cyclohexadiene-1,2-diol + NAD  (cytosol)
   Genes: siy:YG5714_0853

3. Phenylpyruvate keto-enol-isomerase (rxn01004_c), EC 5.3.2.1
   Phenylpyruvate <-> enol-Phenylpyruvate  (cytosol)
   Genes: pmf:P9303_17651

4. Phenylalanine Transaminase (rxn38254_c), EC 2.6.1.1, 2.6.1.5, 2.6.1.57
   L-Glutamate + Phenylpyruvate <-> 2-Oxoglutarate + L-Phenylalanine  (cytosol)
   Genes: gva:HMPREF0424_0235 or gva:HMPREF0424_1220

5. Acetaldehyde Dehydrogenase (Acetylating) (rxn32711_c), EC 1.2.1.10
   Acetaldehyde + NAD + CoA <-> NADH + Acetyl-CoA + H+  (cytosol)
   Genes: gva:HMPREF0424_0254

6. 2-phenylacetamide amidohydrolase (rxn32389_c), EC 3.5.1.4
   2-Phenylacetamide + H2O + H+ <-> NH3 + PACT  (cytosol)
   Genes: lagg:B0E33_10030 or vei:Veis_0353

7. Phenylacetate-Coa Ligase (rxn30045_c), EC 6.2.1.30
   PACT + ATP + CoA -> Phenylacetyl-CoA + PPi + AMP + 2 H+  (cytosol)
   Genes: dba:Dbac_1405 or dwd:DSCW_47150 or dov:DSCO28_35770

8. N-Benzoylglycine amidohydrolase (rxn01037_c), EC 3.5.1.32
   Hippurate + H2O <-> Glycine + Benzoate  (cytosol)
   Genes: ppuu:PputUW4_02205